Pathway: Fatty acid metabolism - Burkholderia metallica
KEGG pathway bmec01212
Organism: Burkholderia metallica (Prokaryotes > Bacteria > Betaproteobacteria > Burkholderia)
Derived from the reference map by orthology, which does not show that the pathway is active here.
Class: Pathway map

## Fatty acid biosynthesis, elongation (module M00083, complete in this genome)
1. Acetyl-[acyl-carrier protein] + Malonyl-[acyl-carrier protein] => Acetoacetyl-[acp]. Acetyl-[acyl-carrier protein] + Malonyl-[acyl-carrier protein] <=> Acetoacetyl-[acp] + CO2 + Acyl-carrier protein (R04355, EC 2.3.1.179). Catalysed by 3-oxoacyl-[acyl-carrier-protein] synthase II: WJ16_05275.
2. Acetoacetyl-[acp] => (3R)-3-Hydroxybutanoyl-[acyl-carrier protein]. (3R)-3-Hydroxybutanoyl-[acyl-carrier protein] + NADP+ <=> Acetoacetyl-[acp] + NADPH + H+ (R04533, EC 1.1.1.100). Catalysed by 3-oxoacyl-[acyl-carrier protein] reductase: fabG (WJ16_05265), WJ16_06850, WJ16_11915, WJ16_12290, fabG (WJ16_12455), WJ16_12750, WJ16_17845, WJ16_21855, WJ16_22190, WJ16_26850, WJ16_28610.
3. (3R)-3-Hydroxybutanoyl-[acyl-carrier protein] => But-2-enoyl-[acyl-carrier protein]. (3R)-3-Hydroxybutanoyl-[acyl-carrier protein] <=> But-2-enoyl-[acyl-carrier protein] + H2O (R04428, EC 4.2.1.59). Catalysed by 3-hydroxyacyl-[acyl-carrier-protein] dehydratase: fabZ (WJ16_10310).
4. But-2-enoyl-[acyl-carrier protein] => Butyryl-[acp]. Butyryl-[acp] + NAD+ <=> But-2-enoyl-[acyl-carrier protein] + NADH + H+ (R04429, EC 1.3.1.9). Catalysed by enoyl-[acyl-carrier protein] reductase / trans-2-enoyl-CoA reductase (NAD+): WJ16_31620.
5. Butyryl-[acp] + Malonyl-[acyl-carrier protein] => 3-Oxohexanoyl-[acp]. Butyryl-[acp] + Malonyl-[acyl-carrier protein] <=> 3-Oxohexanoyl-[acp] + CO2 + Acyl-carrier protein (R04952, EC 2.3.1.179). Catalysed by 3-oxoacyl-[acyl-carrier-protein] synthase II: WJ16_05275.
6. 3-Oxohexanoyl-[acp] => (3R)-3-Hydroxyhexanoyl-[acyl-carrier protein]. (3R)-3-Hydroxyhexanoyl-[acyl-carrier protein] + NADP+ <=> 3-Oxohexanoyl-[acp] + NADPH + H+ (R04953, EC 1.1.1.100). Catalysed by 3-oxoacyl-[acyl-carrier protein] reductase: fabG, WJ16_06850, WJ16_11915, WJ16_12290, WJ16_12750, WJ16_17845, WJ16_21855, WJ16_22190, WJ16_26850, WJ16_28610.
7. (3R)-3-Hydroxyhexanoyl-[acyl-carrier protein] => trans-Hex-2-enoyl-[acp]. (3R)-3-Hydroxyhexanoyl-[acyl-carrier protein] <=> trans-Hex-2-enoyl-[acp] + H2O (R04954, EC 4.2.1.59). Catalysed by 3-hydroxyacyl-[acyl-carrier-protein] dehydratase: fabZ.
8. trans-Hex-2-enoyl-[acp] => Hexanoyl-[acp]. Hexanoyl-[acp] + NAD+ <=> trans-Hex-2-enoyl-[acp] + NADH + H+ (R04955, EC 1.3.1.9). Catalysed by enoyl-[acyl-carrier protein] reductase / trans-2-enoyl-CoA reductase (NAD+): WJ16_31620.
9. Hexanoyl-[acp] + Malonyl-[acyl-carrier protein] => 3-Oxooctanoyl-[acp]. Hexanoyl-[acp] + Malonyl-[acyl-carrier protein] <=> 3-Oxooctanoyl-[acp] + CO2 + Acyl-carrier protein (R04957, EC 2.3.1.179). Catalysed by 3-oxoacyl-[acyl-carrier-protein] synthase II: WJ16_05275.
10. 3-Oxooctanoyl-[acp] => (3R)-3-Hydroxyoctanoyl-[acyl-carrier protein]. (3R)-3-Hydroxyoctanoyl-[acyl-carrier protein] + NADP+ <=> 3-Oxooctanoyl-[acp] + NADPH + H+ (R04536, EC 1.1.1.100). Catalysed by 3-oxoacyl-[acyl-carrier protein] reductase: fabG, WJ16_06850, WJ16_11915, WJ16_12290, WJ16_12750, WJ16_17845, WJ16_21855, WJ16_22190, WJ16_26850, WJ16_28610.
11. (3R)-3-Hydroxyoctanoyl-[acyl-carrier protein] => trans-Oct-2-enoyl-[acp]. (3R)-3-Hydroxyoctanoyl-[acyl-carrier protein] <=> trans-Oct-2-enoyl-[acp] + H2O (R04537, EC 4.2.1.59). Catalysed by 3-hydroxyacyl-[acyl-carrier-protein] dehydratase: fabZ.
12. trans-Oct-2-enoyl-[acp] => Octanoyl-[acp]. Octanoyl-[acp] + NAD+ <=> trans-Oct-2-enoyl-[acp] + NADH + H+ (R04958, EC 1.3.1.9). Catalysed by enoyl-[acyl-carrier protein] reductase / trans-2-enoyl-CoA reductase (NAD+): WJ16_31620.
13. Octanoyl-[acp] + Malonyl-[acyl-carrier protein] => 3-Oxodecanoyl-[acp]. Octanoyl-[acp] + Malonyl-[acyl-carrier protein] <=> 3-Oxodecanoyl-[acp] + CO2 + Acyl-carrier protein (R04960, EC 2.3.1.179). Catalysed by 3-oxoacyl-[acyl-carrier-protein] synthase II: WJ16_05275.
14. 3-Oxodecanoyl-[acp] => (3R)-3-Hydroxydecanoyl-[acyl-carrier protein]. (3R)-3-Hydroxydecanoyl-[acyl-carrier protein] + NADP+ <=> 3-Oxodecanoyl-[acp] + NADPH (R04534, EC 1.1.1.100). Catalysed by 3-oxoacyl-[acyl-carrier protein] reductase: fabG, WJ16_06850, WJ16_11915, WJ16_12290, WJ16_12750, WJ16_17845, WJ16_21855, WJ16_22190, WJ16_26850, WJ16_28610.
15. (3R)-3-Hydroxydecanoyl-[acyl-carrier protein] => trans-Dec-2-enoyl-[acp]. (3R)-3-Hydroxydecanoyl-[acyl-carrier protein] <=> trans-Dec-2-enoyl-[acp] + H2O (R04535, EC 4.2.1.59). Catalysed by 3-hydroxyacyl-[acyl-carrier-protein] dehydratase: fabZ.
16. trans-Dec-2-enoyl-[acp] => Decanoyl-[acp]. Decanoyl-[acp] + NAD+ <=> trans-Dec-2-enoyl-[acp] + NADH + H+ (R04961, EC 1.3.1.9). Catalysed by enoyl-[acyl-carrier protein] reductase / trans-2-enoyl-CoA reductase (NAD+): WJ16_31620.
17. Decanoyl-[acp] + Malonyl-[acyl-carrier protein] => 3-Oxododecanoyl-[acp]. Decanoyl-[acp] + Malonyl-[acyl-carrier protein] <=> 3-Oxododecanoyl-[acp] + CO2 + Acyl-carrier protein (R04963, EC 2.3.1.179). Catalysed by 3-oxoacyl-[acyl-carrier-protein] synthase II: WJ16_05275.
18. 3-Oxododecanoyl-[acp] => (3R)-3-Hydroxydodecanoyl-[acyl-carrier protein]. (3R)-3-Hydroxydodecanoyl-[acyl-carrier protein] + NADP+ <=> 3-Oxododecanoyl-[acp] + NADPH + H+ (R04964, EC 1.1.1.100). Catalysed by 3-oxoacyl-[acyl-carrier protein] reductase: fabG, WJ16_06850, WJ16_11915, WJ16_12290, WJ16_12750, WJ16_17845, WJ16_21855, WJ16_22190, WJ16_26850, WJ16_28610.
19. (3R)-3-Hydroxydodecanoyl-[acyl-carrier protein] => trans-Dodec-2-enoyl-[acp]. (3R)-3-Hydroxydodecanoyl-[acyl-carrier protein] <=> trans-Dodec-2-enoyl-[acp] + H2O (R04965, EC 4.2.1.59). Catalysed by 3-hydroxyacyl-[acyl-carrier-protein] dehydratase: fabZ.
20. trans-Dodec-2-enoyl-[acp] => Dodecanoyl-[acyl-carrier protein]. Dodecanoyl-[acyl-carrier protein] + NAD+ <=> trans-Dodec-2-enoyl-[acp] + NADH + H+ (R04724, EC 1.3.1.9). Catalysed by enoyl-[acyl-carrier protein] reductase / trans-2-enoyl-CoA reductase (NAD+): WJ16_31620.
21. Dodecanoyl-[acyl-carrier protein] + Malonyl-[acyl-carrier protein] => 3-Oxotetradecanoyl-[acp]. Dodecanoyl-[acyl-carrier protein] + Malonyl-[acyl-carrier protein] <=> 3-Oxotetradecanoyl-[acp] + CO2 + Acyl-carrier protein (R04726, EC 2.3.1.179). Catalysed by 3-oxoacyl-[acyl-carrier-protein] synthase II: WJ16_05275.
22. 3-Oxotetradecanoyl-[acp] => (3R)-3-Hydroxytetradecanoyl-[acyl-carrier protein]. (3R)-3-Hydroxytetradecanoyl-[acyl-carrier protein] + NADP+ <=> 3-Oxotetradecanoyl-[acp] + NADPH + H+ (R04566, EC 1.1.1.100). Catalysed by 3-oxoacyl-[acyl-carrier protein] reductase: fabG, WJ16_06850, WJ16_11915, WJ16_12290, WJ16_12750, WJ16_17845, WJ16_21855, WJ16_22190, WJ16_26850, WJ16_28610.
23. (3R)-3-Hydroxytetradecanoyl-[acyl-carrier protein] => trans-Tetradec-2-enoyl-[acp]. (3R)-3-Hydroxytetradecanoyl-[acyl-carrier protein] <=> trans-Tetradec-2-enoyl-[acp] + H2O (R04568, EC 4.2.1.59). Catalysed by 3-hydroxyacyl-[acyl-carrier-protein] dehydratase: fabZ.
24. trans-Tetradec-2-enoyl-[acp] => Tetradecanoyl-[acp]. Tetradecanoyl-[acp] + NAD+ <=> trans-Tetradec-2-enoyl-[acp] + NADH + H+ (R04966, EC 1.3.1.9). Catalysed by enoyl-[acyl-carrier protein] reductase / trans-2-enoyl-CoA reductase (NAD+): WJ16_31620.
25. Tetradecanoyl-[acp] + Malonyl-[acyl-carrier protein] => 3-Oxohexadecanoyl-[acp]. Tetradecanoyl-[acp] + Malonyl-[acyl-carrier protein] <=> 3-Oxohexadecanoyl-[acp] + CO2 + Acyl-carrier protein (R04968, EC 2.3.1.179). Catalysed by 3-oxoacyl-[acyl-carrier-protein] synthase II: WJ16_05275.
26. 3-Oxohexadecanoyl-[acp] => (3R)-3-Hydroxypalmitoyl-[acyl-carrier protein]. (3R)-3-Hydroxypalmitoyl-[acyl-carrier protein] + NADP+ <=> 3-Oxohexadecanoyl-[acp] + NADPH + H+ (R04543, EC 1.1.1.100). Catalysed by 3-oxoacyl-[acyl-carrier protein] reductase: fabG, WJ16_06850, WJ16_11915, WJ16_12290, WJ16_12750, WJ16_17845, WJ16_21855, WJ16_22190, WJ16_26850, WJ16_28610.
27. (3R)-3-Hydroxypalmitoyl-[acyl-carrier protein] => trans-Hexadec-2-enoyl-[acp]. (3R)-3-Hydroxypalmitoyl-[acyl-carrier protein] <=> trans-Hexadec-2-enoyl-[acp] + H2O (R04544, EC 4.2.1.59). Catalysed by 3-hydroxyacyl-[acyl-carrier-protein] dehydratase: fabZ.
28. trans-Hexadec-2-enoyl-[acp] => Hexadecanoyl-[acp]. Hexadecanoyl-[acp] + NAD+ <=> trans-Hexadec-2-enoyl-[acp] + NADH + H+ (R04969, EC 1.3.1.9). Catalysed by enoyl-[acyl-carrier protein] reductase / trans-2-enoyl-CoA reductase (NAD+): WJ16_31620.

## beta-Oxidation (module M00087, complete in this genome)
1. Palmitoyl-CoA => trans-Hexadec-2-enoyl-CoA. Palmitoyl-CoA + FAD <=> trans-Hexadec-2-enoyl-CoA + FADH2 (R01279, EC 1.3.8.7). Catalysed by acyl-CoA dehydrogenase: WJ16_08350, WJ16_18900, WJ16_19110, WJ16_20455, WJ16_25130.
2. trans-Hexadec-2-enoyl-CoA <=> (S)-3-Hydroxyhexadecanoyl-CoA. (S)-3-Hydroxyhexadecanoyl-CoA <=> trans-Hexadec-2-enoyl-CoA + H2O (R04738, EC 4.2.1.17). Catalysed by enoyl-CoA hydratase: WJ16_02315.
3. (S)-3-Hydroxyhexadecanoyl-CoA <=> 3-Oxopalmitoyl-CoA. (S)-3-Hydroxyhexadecanoyl-CoA + NAD+ <=> 3-Oxopalmitoyl-CoA + NADH + H+ (R04737, EC 1.1.1.35). Catalysed by 3-hydroxyacyl-CoA dehydrogenase: WJ16_09760, WJ16_13955, WJ16_14660, WJ16_20020.
4. 3-Oxopalmitoyl-CoA <=> Tetradecanoyl-CoA + Acetyl-CoA. Tetradecanoyl-CoA + Acetyl-CoA <=> CoA + 3-Oxopalmitoyl-CoA (R03991, EC 2.3.1.16). Catalysed by acetyl-CoA acyltransferase: WJ16_09750, WJ16_20025, WJ16_26840, WJ16_26870, WJ16_13950.
5. Tetradecanoyl-CoA => trans-Tetradec-2-enoyl-CoA. Tetradecanoyl-CoA + FAD <=> trans-Tetradec-2-enoyl-CoA + FADH2 (R03990, EC 1.3.8.7). Catalysed by acyl-CoA dehydrogenase: WJ16_08350, WJ16_18900, WJ16_19110, WJ16_20455, WJ16_25130.
6. trans-Tetradec-2-enoyl-CoA <=> (S)-3-Hydroxytetradecanoyl-CoA. (S)-3-Hydroxytetradecanoyl-CoA <=> trans-Tetradec-2-enoyl-CoA + H2O (R04740, EC 4.2.1.17). Catalysed by enoyl-CoA hydratase: WJ16_02315.
7. (S)-3-Hydroxytetradecanoyl-CoA <=> 3-Oxotetradecanoyl-CoA. (S)-3-Hydroxytetradecanoyl-CoA + NAD+ <=> 3-Oxotetradecanoyl-CoA + NADH (R04739, EC 1.1.1.35). Catalysed by 3-hydroxyacyl-CoA dehydrogenase: WJ16_09760, WJ16_13955, WJ16_14660, WJ16_20020.
8. 3-Oxotetradecanoyl-CoA <=> Lauroyl-CoA + Acetyl-CoA. Lauroyl-CoA + Acetyl-CoA <=> CoA + 3-Oxotetradecanoyl-CoA (R03858, EC 2.3.1.16). Catalysed by acetyl-CoA acyltransferase: WJ16_09750, WJ16_20025, WJ16_26840, WJ16_26870, WJ16_13950.
9. Lauroyl-CoA => 2-trans-Dodecenoyl-CoA. Lauroyl-CoA + FAD <=> 2-trans-Dodecenoyl-CoA + FADH2 (R03857, EC 1.3.8.7). Catalysed by acyl-CoA dehydrogenase: WJ16_08350, WJ16_18900, WJ16_19110, WJ16_20455, WJ16_25130.
10. 2-trans-Dodecenoyl-CoA <=> (S)-3-Hydroxydodecanoyl-CoA. (S)-3-Hydroxydodecanoyl-CoA <=> 2-trans-Dodecenoyl-CoA + H2O (R04170, EC 4.2.1.17). Catalysed by enoyl-CoA hydratase: WJ16_02315.
11. (S)-3-Hydroxydodecanoyl-CoA <=> 3-Oxododecanoyl-CoA. (S)-3-Hydroxydodecanoyl-CoA + NAD+ <=> 3-Oxododecanoyl-CoA + NADH + H+ (R04741, EC 1.1.1.35). Catalysed by 3-hydroxyacyl-CoA dehydrogenase: WJ16_09760, WJ16_13955, WJ16_14660, WJ16_20020.
12. 3-Oxododecanoyl-CoA <=> Decanoyl-CoA + Acetyl-CoA. Decanoyl-CoA + Acetyl-CoA <=> CoA + 3-Oxododecanoyl-CoA (R04742, EC 2.3.1.16). Catalysed by acetyl-CoA acyltransferase: WJ16_09750, WJ16_20025, WJ16_26840, WJ16_26870, WJ16_13950.
13. Decanoyl-CoA => trans-Dec-2-enoyl-CoA. Decanoyl-CoA + FAD <=> trans-Dec-2-enoyl-CoA + FADH2 (R04754, EC 1.3.8.7). Catalysed by acyl-CoA dehydrogenase: WJ16_08350, WJ16_18900, WJ16_19110, WJ16_20455, WJ16_25130.
14. trans-Dec-2-enoyl-CoA <=> (S)-Hydroxydecanoyl-CoA. (S)-Hydroxydecanoyl-CoA <=> trans-Dec-2-enoyl-CoA + H2O (R04744, EC 4.2.1.17). Catalysed by enoyl-CoA hydratase: WJ16_02315.
15. (S)-Hydroxydecanoyl-CoA <=> 3-Oxodecanoyl-CoA. (S)-Hydroxydecanoyl-CoA + NAD+ <=> 3-Oxodecanoyl-CoA + NADH + H+ (R04743, EC 1.1.1.35). Catalysed by 3-hydroxyacyl-CoA dehydrogenase: WJ16_09760, WJ16_13955, WJ16_14660, WJ16_20020.
16. 3-Oxodecanoyl-CoA <=> Octanoyl-CoA + Acetyl-CoA. Octanoyl-CoA + Acetyl-CoA <=> CoA + 3-Oxodecanoyl-CoA (R03778, EC 2.3.1.16). Catalysed by acetyl-CoA acyltransferase: WJ16_09750, WJ16_20025, WJ16_26840, WJ16_26870, WJ16_13950.
17. Octanoyl-CoA => trans-Oct-2-enoyl-CoA. Octanoyl-CoA + FAD <=> trans-Oct-2-enoyl-CoA + FADH2 (R03777, EC 1.3.8.7). Catalysed by acyl-CoA dehydrogenase: WJ16_08350, WJ16_18900, WJ16_19110, WJ16_20455, WJ16_25130.
18. trans-Oct-2-enoyl-CoA <=> (S)-3-Hydroxyoctanoyl-CoA. (S)-3-Hydroxyoctanoyl-CoA <=> trans-Oct-2-enoyl-CoA + H2O (R04746, EC 4.2.1.17). Catalysed by enoyl-CoA hydratase: WJ16_02315.
19. (S)-3-Hydroxyoctanoyl-CoA <=> 3-Oxooctanoyl-CoA. (S)-3-Hydroxyoctanoyl-CoA + NAD+ <=> 3-Oxooctanoyl-CoA + NADH + H+ (R04745, EC 1.1.1.35). Catalysed by 3-hydroxyacyl-CoA dehydrogenase: WJ16_09760, WJ16_13955, WJ16_14660, WJ16_20020.
20. 3-Oxooctanoyl-CoA <=> Hexanoyl-CoA + Acetyl-CoA. Hexanoyl-CoA + Acetyl-CoA <=> CoA + 3-Oxooctanoyl-CoA (R04747, EC 2.3.1.16). Catalysed by acetyl-CoA acyltransferase: WJ16_09750, WJ16_20025, WJ16_26840, WJ16_26870, WJ16_13950.
21. Hexanoyl-CoA => trans-Hex-2-enoyl-CoA. Hexanoyl-CoA + FAD <=> trans-Hex-2-enoyl-CoA + FADH2 (R04751, EC 1.3.8.7). Catalysed by acyl-CoA dehydrogenase: WJ16_08350, WJ16_18900, WJ16_19110, WJ16_20455, WJ16_25130.
22. trans-Hex-2-enoyl-CoA <=> (S)-Hydroxyhexanoyl-CoA. (S)-Hydroxyhexanoyl-CoA <=> trans-Hex-2-enoyl-CoA + H2O (R04749, EC 4.2.1.17). Catalysed by enoyl-CoA hydratase: WJ16_02315.
23. (S)-Hydroxyhexanoyl-CoA <=> 3-Oxohexanoyl-CoA. (S)-Hydroxyhexanoyl-CoA + NAD+ <=> 3-Oxohexanoyl-CoA + NADH + H+ (R04748, EC 1.1.1.35). Catalysed by 3-hydroxyacyl-CoA dehydrogenase: WJ16_09760, WJ16_13955, WJ16_14660, WJ16_20020.
24. 3-Oxohexanoyl-CoA <=> Butanoyl-CoA + Acetyl-CoA. Acetyl-CoA + Butanoyl-CoA <=> CoA + 3-Oxohexanoyl-CoA (R01177, EC 2.3.1.16, 2.3.1.9). Catalysed by acetyl-CoA C-acetyltransferase: WJ16_09175, WJ16_09750, WJ16_14120, WJ16_16600, WJ16_17320, WJ16_20025, WJ16_26840, WJ16_26870; acetyl-CoA acyltransferase: WJ16_09750, WJ16_20025, WJ16_26840, WJ16_26870, WJ16_13950.
25. Butanoyl-CoA <=> Crotonoyl-CoA. Butanoyl-CoA + FAD <=> FADH2 + Crotonoyl-CoA (R01175, EC 1.3.8.7). Catalysed by acyl-CoA dehydrogenase: WJ16_08350, WJ16_18900, WJ16_19110, WJ16_20455, WJ16_25130.
26. Crotonoyl-CoA <=> (S)-3-Hydroxybutanoyl-CoA. (S)-3-Hydroxybutanoyl-CoA <=> Crotonoyl-CoA + H2O (R03026, EC 4.2.1.17). Catalysed by enoyl-CoA hydratase: WJ16_02315.
27. (S)-3-Hydroxybutanoyl-CoA <=> Acetoacetyl-CoA. (S)-3-Hydroxybutanoyl-CoA + NAD+ <=> Acetoacetyl-CoA + NADH + H+ (R01975, EC 1.1.1.35). Catalysed by 3-hydroxyacyl-CoA dehydrogenase: WJ16_09760, WJ16_13955, WJ16_14660, WJ16_20020.
28. Acetoacetyl-CoA <=> Acetyl-CoA. 2 Acetyl-CoA <=> CoA + Acetoacetyl-CoA (R00238, EC 2.3.1.16, 2.3.1.9). Catalysed by acetyl-CoA C-acetyltransferase: WJ16_09175, WJ16_09750, WJ16_14120, WJ16_16600, WJ16_17320, WJ16_20025, WJ16_26840, WJ16_26870; acetyl-CoA acyltransferase: WJ16_09750, WJ16_20025, WJ16_26840, WJ16_26870, WJ16_13950.

## Fatty acid biosynthesis, initiation (module M00082, complete in this genome)
1. Acetyl-CoA => Malonyl-CoA. ATP + Acetyl-CoA + HCO3- <=> ADP + Orthophosphate + Malonyl-CoA (R00742, EC 6.4.1.2). Catalysed by acetyl-CoA carboxylase, biotin carboxylase subunit: WJ16_02635; acetyl-CoA carboxylase carboxyl transferase subunit alpha: WJ16_10700; acetyl-CoA carboxylase carboxyl transferase subunit beta: WJ16_23915; acetyl-CoA carboxylase biotin carboxyl carrier protein: WJ16_02640.
2. Malonyl-CoA => Malonyl-[acyl-carrier protein]. Malonyl-CoA + Acyl-carrier protein <=> CoA + Malonyl-[acyl-carrier protein] (R01626, EC 2.3.1.39). Catalysed by [acyl-carrier-protein] S-malonyltransferase: WJ16_05260, WJ16_06040.
3. From the substrate of step 1: Acetyl-CoA => Acetyl-[acyl-carrier protein]. Reaction R01624. No gene is listed for this step.
4. Acetyl-[acyl-carrier protein] + Malonyl-[acyl-carrier protein] => Acetoacetyl-[acp]. Reaction R04355 (WJ16_05275), as in step 1 of module M00083.
* Alternative to steps 3-4: Acetyl-CoA + Malonyl-[acyl-carrier protein] => Acetoacetyl-[acp]. Acetyl-CoA + Malonyl-[acyl-carrier protein] <=> Acetoacetyl-[acp] + CoA + CO2 (R10707, EC 2.3.1.180). Catalysed by 3-oxoacyl-[acyl-carrier-protein] synthase III: WJ16_05255.

## Further reactions
* Hexadecanoic acid => Palmitoyl-CoA. ATP + Hexadecanoic acid + CoA <=> AMP + Palmitoyl-CoA + Diphosphate (R01280, EC 6.2.1.3). Catalysed by long-chain-fatty-acid---CoA ligase: WJ16_02355, WJ16_07420, WJ16_13135, WJ16_17220, WJ16_32110.
* Hexadecanoyl-[acp] => 3-Oxostearoyl-[acp]. Hexadecanoyl-[acp] + Malonyl-[acyl-carrier protein] <=> 3-Oxostearoyl-[acp] + Acyl-carrier protein + CO2 (R07762, EC 2.3.1.179). Catalysed by 3-oxoacyl-[acyl-carrier-protein] synthase II: WJ16_05275.
* 3-Oxostearoyl-[acp] => (3R)-3-Hydroxyoctadecanoyl-[acyl-carrier protein]. 3-Oxostearoyl-[acp] + NADPH + H+ <=> (3R)-3-Hydroxyoctadecanoyl-[acyl-carrier protein] + NADP+ (R07763, EC 1.1.1.100). Catalysed by 3-oxoacyl-[acyl-carrier protein] reductase: fabG, WJ16_06850, WJ16_11915, WJ16_12290, WJ16_12750, WJ16_17845, WJ16_21855, WJ16_22190, WJ16_26850, WJ16_28610.
* (3R)-3-Hydroxyoctadecanoyl-[acyl-carrier protein] => (2E)-Octadecenoyl-[acp]. (3R)-3-Hydroxyoctadecanoyl-[acyl-carrier protein] <=> (2E)-Octadecenoyl-[acp] + H2O (R07764, EC 2.3.1.-, 4.2.1.-). Catalysed by 3-hydroxyacyl-[acyl-carrier-protein] dehydratase: fabZ.
* Links Stearoyl-CoA and Oleoyl-CoA. Stearoyl-CoA + 2 Ferrocytochrome b5 + Oxygen + 2 H+ <=> Oleoyl-CoA + 2 Ferricytochrome b5 + 2 H2O (R02222, EC 1.14.19.1). Catalysed by stearoyl-CoA desaturase (Delta-9 desaturase): WJ16_12885.

## Modules complete in this genome
* beta-Oxidation, acyl-CoA synthesis (M00086)
* Fatty acid biosynthesis, initiation (M00082)
* Fatty acid biosynthesis, elongation (M00083)
* beta-Oxidation (M00087)
